One subsystem of Rhodosporidium toruloides-GEM_v1.3.0 (SysBioChalmers/MESBcourse), a genome-scale metabolic model of Rhodotorula toruloides NP11: 75 reactions and 15 genes.

reaction | equation | compartment | EC | gene rule | PMID
acetyl-CoA C-acyltransferase (palmitoyl-CoA) | 3-oxooctadecanoyl-CoA + CoA → acetyl-CoA + palmitoyl-CoA | peroxisome | 2.3.1.16 | RHTO_00300 or RHTO_02848 or RHTO_07118 | -
acyl-CoA oxidase (hexadecanoyl-CoA) | oxygen + palmitoyl-CoA → hexadec-2-enoyl-CoA + hydrogen peroxide | peroxisome | 1.3.3.6 | RHTO_03890 | -
acetyl-CoA C-acyltransferase (tetracosanoyl-CoA) | 3-oxohexacosanoyl-CoA + CoA → acetyl-CoA + tetracosanoyl-CoA | peroxisome | 2.3.1.16 | RHTO_00300 or RHTO_02848 or RHTO_07118 | -
acyl-CoA oxidase (tetracosanoyl-CoA) | oxygen + tetracosanoyl-CoA → hydrogen peroxide + trans-tetracos-2-enoyl-CoA | peroxisome | 1.3.3.6 | RHTO_03890 | -
acetyl-CoA C-acyltransferase (myristoyl-CoA) | 3-oxopalmitoyl-CoA + CoA → acetyl-CoA + myristoyl-CoA | peroxisome | 2.3.1.16 | RHTO_00300 or RHTO_02848 or RHTO_07118 | -
acyl-CoA oxidase (tetradecanoyl-CoA) | myristoyl-CoA + oxygen → hydrogen peroxide + trans-tetradec-2-enoyl-CoA | peroxisome | 1.3.3.6 | RHTO_03890 | -
acetyl-CoA C-acetyltransferase | 2 acetyl-CoA → acetoacetyl-CoA + CoA | cytoplasm | 2.3.1.9 | RHTO_02048 | -
acetyl-CoA C-acetyltransferase | 2 acetyl-CoA → acetoacetyl-CoA + CoA | mitochondrion | 2.3.1.9 | RHTO_02048 | -
acetyl-CoA C-acyltransferase (lauroyl-CoA) | 3-oxotetradecanoyl-CoA + CoA → acetyl-CoA + lauroyl-CoA | peroxisome | 2.3.1.16 | RHTO_00300 or RHTO_02848 or RHTO_07118 | -
acyl-CoA oxidase (dodecanoyl-CoA) | lauroyl-CoA + oxygen → hydrogen peroxide + trans-dodec-2-enoyl-CoA | peroxisome | 1.3.3.6 | RHTO_03890 | -
acetyl-CoA C-acyltransferase (octanoyl-CoA) | 3-oxodecanoyl-CoA + CoA → acetyl-CoA + octanoyl-CoA | peroxisome | 2.3.1.16 | RHTO_00300 or RHTO_02848 or RHTO_07118 | -
acyl-CoA oxidase (octanoyl-CoA) | octanoyl-CoA + oxygen → hydrogen peroxide + trans-oct-2-enoyl-CoA | peroxisome | 1.3.3.6 | RHTO_03890 | -
acetyl-CoA C-acyltransferase (decanoyl-CoA) | 3-oxolauroyl-CoA + CoA → acetyl-CoA + decanoyl-CoA | peroxisome | 2.3.1.16 | RHTO_00300 or RHTO_02848 or RHTO_07118 | -
acyl-CoA oxidase (decanoyl-CoA) | decanoyl-CoA + oxygen → hydrogen peroxide + trans-dec-2-enoyl-CoA | peroxisome | 1.3.3.6 | RHTO_03890 | -
acetyl-Coa carboxylase | acetyl-CoA + ATP + bicarbonate → ADP + H+ + malonyl-CoA + phosphate | mitochondrion | 6.3.4.14, 6.4.1.2 | RHTO_02004 | -
acetyl-CoA carboxylase, reaction | acetyl-CoA + ATP + bicarbonate → ADP + H+ + malonyl-CoA + phosphate | cytoplasm | 6.3.4.14 | RHTO_02161 and RHTO_02004 | -
fatty-acyl-CoA synthase (n-C16:0CoA) | acetyl-CoA + 21 H+ + 7 malonyl-CoA + 14 NADPH → 7 CO2 + 7 CoA + 7 H2O + 14 NADP(+) + palmitoyl-CoA | cytoplasm | 2.3.1.86 | RHTO_02032 and RHTO_02139 | -
fatty-acyl-CoA synthase (n-C18:0CoA) | acetyl-CoA + 24 H+ + 8 malonyl-CoA + 16 NADPH → 8 CO2 + 8 CoA + 8 H2O + 16 NADP(+) + stearoyl-CoA | cytoplasm | 2.3.1.86 | RHTO_02032 and RHTO_02139 | -
acyl-CoA oxidase (hexacosanoyl-CoA) | hexacosanoyl-CoA + oxygen → hydrogen peroxide + trans-hexacos-2-enoyl-CoA | peroxisome | 1.3.3.6 | RHTO_03890 | -
enoyl-ACP reductase (butanoyl-ACP) | H+ + NADPH + trans-but-2-enoyl-ACP → NADP(+) + butanoyl-ACP | mitochondrion | 1.3.1.104 | RHTO_00685 | -
enoyl-ACP reductase (hexanoyl-ACP) | H+ + NADPH + trans-hex-2-enoyl-ACP → NADP(+) + hexanoyl-ACP | mitochondrion | 1.3.1.104 | RHTO_00685 | -
enoyl-ACP reductase (octanoyl-ACP) | H+ + NADPH + trans-oct-2-enoyl-ACP → NADP(+) + octanoyl-ACP | mitochondrion | 1.3.1.104 | RHTO_00685 | -
elongase I (3-oxotetradecanoyl-CoA) | lauroyl-CoA + malonyl-CoA + H+ → CO2 + CoA + 3-oxotetradecanoyl-CoA | endoplasmic reticulum membrane | 2.3.1.199 | RHTO_02657 | -
B-ketoacyl-CoA reductase ((S)-3-hydroxytetradecanoyl-CoA) | H+ + 3-oxotetradecanoyl-CoA + NADPH → NADP(+) + (S)-3-hydroxytetradecanoyl-CoA | endoplasmic reticulum membrane | 1.1.1.330 | RHTO_05562 | -
B-hydroxyacyl-CoA dehydratase (trans-tetradec-2-enoyl-CoA) | (S)-3-hydroxytetradecanoyl-CoA ⇌ H2O + trans-tetradec-2-enoyl-CoA | endoplasmic reticulum membrane | 4.2.1.134 | RHTO_03657 | -
trans-2-enoyl-CoA reductase (n-C14:0CoA) | H+ + NADPH + trans-tetradec-2-enoyl-CoA → myristoyl-CoA + NADP(+) | endoplasmic reticulum membrane | 1.3.1.93 | RHTO_05958 | -
elongase I (3-oxopalmitoyl-CoA) | malonyl-CoA + H+ + myristoyl-CoA → CO2 + CoA + 3-oxopalmitoyl-CoA | endoplasmic reticulum membrane | 2.3.1.199 | RHTO_02657 | -
B-ketoacyl-CoA reductase ((S)-3-hydroxypalmitoyl-CoA) | H+ + 3-oxopalmitoyl-CoA + NADPH → NADP(+) + (S)-3-hydroxypalmitoyl-CoA | endoplasmic reticulum membrane | 1.1.1.330 | RHTO_05562 | -
B-hydroxyacyl-CoA dehydratase (trans-hexadec-2-enoyl-CoA) | (S)-3-hydroxypalmitoyl-CoA ⇌ H2O + trans-hexadec-2-enoyl-CoA | endoplasmic reticulum membrane | 4.2.1.134 | RHTO_03657 | -
trans-2-enoyl-CoA reductase (n-C16:0CoA) | H+ + NADPH + trans-hexadec-2-enoyl-CoA → palmitoyl-CoA + NADP(+) | endoplasmic reticulum membrane | 1.3.1.93 | RHTO_05958 | -
elongase II (3-oxooctadecanoyl-CoA) | malonyl-CoA + H+ + palmitoyl-CoA → CO2 + CoA + 3-oxooctadecanoyl-CoA | endoplasmic reticulum membrane | 2.3.1.199 | RHTO_02657 | -
B-ketoacyl-CoA reductase (3-hydroxyoctadecanoyl-CoA) | H+ + 3-oxooctadecanoyl-CoA + NADPH → NADP(+) + 3-hydroxyoctadecanoyl-CoA | endoplasmic reticulum membrane | 1.1.1.330 | RHTO_05562 | -
B-hydroxyacyl-CoA dehydratase (trans-octadec-2-enoyl-CoA) | 3-hydroxyoctadecanoyl-CoA ⇌ H2O + trans-octadec-2-enoyl-CoA | endoplasmic reticulum membrane | 4.2.1.134 | RHTO_03657 | -
trans-2-enoyl-CoA reductase (n-C18:0CoA) | H+ + NADPH + trans-octadec-2-enoyl-CoA → stearoyl-CoA + NADP(+) | endoplasmic reticulum membrane | 1.3.1.93 | RHTO_05958 | -
elongase II or III (3-oxoicosanoyl-CoA) | malonyl-CoA + H+ + stearoyl-CoA → CO2 + CoA + 3-oxoicosanoyl-CoA | endoplasmic reticulum membrane | 2.3.1.199 | RHTO_02657 | -
B-ketoacyl-CoA reductase (3-hydroxyicosanoyl-CoA) | H+ + 3-oxoicosanoyl-CoA + NADPH → NADP(+) + 3-hydroxyicosanoyl-CoA | endoplasmic reticulum membrane | 1.1.1.330 | RHTO_05562 | -
B-hydroxyacyl-CoA dehydratase (trans-icos-2-enoyl-CoA) | 3-hydroxyicosanoyl-CoA ⇌ H2O + trans-icos-2-enoyl-CoA | endoplasmic reticulum membrane | 4.2.1.134 | RHTO_03657 | -
trans-2-enoyl-CoA reductase (n-C20:0CoA) | H+ + NADPH + trans-icos-2-enoyl-CoA → icosanoyl-CoA + NADP(+) | endoplasmic reticulum membrane | 1.3.1.93 | RHTO_05958 | -
elongase II or III (3-oxodocosanoyl-CoA) | malonyl-CoA + H+ + icosanoyl-CoA → CO2 + CoA + 3-oxodocosanoyl-CoA | endoplasmic reticulum membrane | 2.3.1.199 | RHTO_02657 | -
B-ketoacyl-CoA reductase (3-hydroxydocosanoyl-CoA) | H+ + 3-oxodocosanoyl-CoA + NADPH → NADP(+) + 3-hydroxydocosanoyl-CoA | endoplasmic reticulum membrane | 1.1.1.330 | RHTO_05562 | -
B-hydroxyacyl-CoA dehydratase (trans-docos-2-enoyl-CoA) | 3-hydroxydocosanoyl-CoA ⇌ H2O + trans-docos-2-enoyl-CoA | endoplasmic reticulum membrane | 4.2.1.134 | RHTO_03657 | -
trans-2-enoyl-CoA reductase (n-C22:0CoA) | H+ + NADPH + trans-docos-2-enoyl-CoA → docosanoyl-CoA + NADP(+) | endoplasmic reticulum membrane | 1.3.1.93 | RHTO_05958 | -
elongase II or III (3-oxotetracosanoyl-CoA) | malonyl-CoA + H+ + docosanoyl-CoA → CO2 + CoA + 3-oxotetracosanoyl-CoA | endoplasmic reticulum membrane | 2.3.1.199 | RHTO_02657 | -
B-ketoacyl-CoA reductase (3-hydroxytetracosanoyl-CoA) | H+ + 3-oxotetracosanoyl-CoA + NADPH → NADP(+) + 3-hydroxytetracosanoyl-CoA | endoplasmic reticulum membrane | 1.1.1.330 | RHTO_05562 | -
B-hydroxyacyl-CoA dehydratase (trans-tetracos-2-enoyl-CoA) | 3-hydroxytetracosanoyl-CoA ⇌ H2O + trans-tetracos-2-enoyl-CoA | endoplasmic reticulum membrane | 4.2.1.134 | RHTO_03657 | -
trans-2-enoyl-CoA reductase (n-C24:0CoA) | H+ + NADPH + trans-tetracos-2-enoyl-CoA → tetracosanoyl-CoA + NADP(+) | endoplasmic reticulum membrane | 1.3.1.93 | RHTO_05958 | -
elongase III (3-oxohexacosanoyl-CoA) | malonyl-CoA + H+ + tetracosanoyl-CoA → CO2 + CoA + 3-oxohexacosanoyl-CoA | endoplasmic reticulum membrane | 2.3.1.199 | RHTO_02657 | -
B-ketoacyl-CoA reductase ((S)-3-hydroxyhexacosanoyl-CoA) | H+ + 3-oxohexacosanoyl-CoA + NADPH → NADP(+) + (S)-3-hydroxyhexacosanoyl-CoA | endoplasmic reticulum membrane | 1.1.1.330 | RHTO_05562 | -
B-hydroxyacyl-CoA dehydratase (trans-hexacos-2-enoyl-CoA) | (S)-3-hydroxyhexacosanoyl-CoA ⇌ H2O + trans-hexacos-2-enoyl-CoA | endoplasmic reticulum membrane | 4.2.1.134 | RHTO_03657 | -
trans-2-enoyl-CoA reductase (n-C26:0CoA) | H+ + NADPH + trans-hexacos-2-enoyl-CoA → NADP(+) + hexacosanoyl-CoA | endoplasmic reticulum membrane | 1.3.1.93 | RHTO_05958 | -
stearoyl-CoA desaturase (n-C18:0CoA -> n-C18:1CoA), ER membrane | H+ + stearoyl-CoA + oxygen + NADH → 2 H2O + NAD + oleoyl-CoA | endoplasmic reticulum membrane | 1.14.19.1 | RHTO_03911 | -
palmitoyl-CoA desaturase (n-C16:0CoA -> n-C16:1CoA), ER membrane | H+ + palmitoyl-CoA + oxygen + NADH → 2 H2O + palmitoleoyl-CoA(4-) + NAD | endoplasmic reticulum membrane | 1.14.19.1 | RHTO_03911 | -
acyl-CoA oxidase (palmitoleoyl-CoA) | oxygen + palmitoleoyl-CoA(4-) → hydrogen peroxide + trans-2,cis-9-hexadecadienoyl-CoA | peroxisome | 1.3.3.6 | RHTO_03890 | -
acyl-CoA oxidase (oleoyl-CoA) | oleoyl-CoA + oxygen → hydrogen peroxide + trans-2,cis-9-octadecadienoyl-CoA | peroxisome | 1.3.3.6 | RHTO_03890 | -
acetyl-CoA C-acyltransferase (acetyl-CoA) | CoA + acetoacetyl-CoA → 2 acetyl-CoA | peroxisome | 2.3.1.16 | RHTO_00300 or RHTO_02848 or RHTO_07118 | -
acetyl-CoA C-acyltransferase (butanoyl-CoA) | CoA + 3-oxohexanoyl-CoA → acetyl-CoA + butanoyl-CoA | peroxisome | 2.3.1.16 | RHTO_00300 or RHTO_02848 or RHTO_07118 | -
acyl-CoA oxidase (butanoyl-CoA) | oxygen + butanoyl-CoA → hydrogen peroxide + but-2-enoyl-CoA | peroxisome | 1.3.3.6 | RHTO_03890 | -
acetyl-CoA C-acyltransferase (hexanoyl-CoA) | CoA + 3-oxooctanoyl-CoA → acetyl-CoA + hexanoyl-CoA | peroxisome | 2.3.1.16 | RHTO_00300 or RHTO_02848 or RHTO_07118 | -
acyl-CoA oxidase (hexanoyl-CoA) | oxygen + hexanoyl-CoA → hydrogen peroxide + trans-hex-2-enoyl-CoA | peroxisome | 1.3.3.6 | RHTO_03890 | -
acetyl-CoA C-acyltransferase (stearoyl-CoA) | CoA + 3-oxoicosanoyl-CoA → acetyl-CoA + stearoyl-CoA | peroxisome | 2.3.1.16 | RHTO_00300 or RHTO_02848 or RHTO_07118 | -
acyl-CoA oxidase (octadecanoyl-CoA) | oxygen + stearoyl-CoA → hydrogen peroxide + trans-octadec-2-enoyl-CoA | peroxisome | 1.3.3.6 | RHTO_03890 | -
acetyl-CoA C-acyltransferase (icosanoyl-CoA) | CoA + 3-oxodocosanoyl-CoA → acetyl-CoA + icosanoyl-CoA | peroxisome | 2.3.1.16 | RHTO_00300 or RHTO_02848 or RHTO_07118 | -
acyl-CoA oxidase (icosanoyl-CoA) | oxygen + icosanoyl-CoA → hydrogen peroxide + trans-icos-2-enoyl-CoA | peroxisome | 1.3.3.6 | RHTO_03890 | -
acetyl-CoA C-acyltransferase (docosanoyl-CoA) | CoA + 3-oxotetracosanoyl-CoA → acetyl-CoA + docosanoyl-CoA | peroxisome | 2.3.1.16 | RHTO_00300 or RHTO_02848 or RHTO_07118 | -
acyl-CoA oxidase (docosanoyl-CoA) | oxygen + docosanoyl-CoA → hydrogen peroxide + trans-docos-2-enoyl-CoA | peroxisome | 1.3.3.6 | RHTO_03890 | -
acetyl-CoA C-acyltransferase (cis-tetradec-7-enoyl-CoA) | CoA + 3-oxo-cis-hexadec-9-enoyl-CoA → acetyl-CoA + cis-tetradec-7-enoyl-CoA | peroxisome | 2.3.1.16 | RHTO_00300 or RHTO_02848 or RHTO_07118 | -
acyl-CoA oxidase (cis-tetradec-7-enoyl-CoA) | oxygen + cis-tetradec-7-enoyl-CoA → hydrogen peroxide + trans-2,cis-7-tetradecadienoyl-CoA | peroxisome | 1.3.3.6 | RHTO_03890 | -
acetyl-CoA C-acyltransferase (cis-dodec-5-enoyl-CoA) | CoA + 3-oxo-cis-tetradec-7-enoyl-CoA → acetyl-CoA + cis-dodec-5-enoyl-CoA | peroxisome | 2.3.1.16 | RHTO_00300 or RHTO_02848 or RHTO_07118 | -
acyl-CoA oxidase (cis-dodec-5-enoyl-CoA) | oxygen + cis-dodec-5-enoyl-CoA → hydrogen peroxide + trans-2,cis-5-dodecadienoyl-CoA | peroxisome | 1.3.3.6 | RHTO_03890 | -
acetyl-CoA C-acyltransferase (cis-dec-3-enoyl-CoA) | CoA + 3-oxo-cis-dodec-5-enoyl-CoA → acetyl-CoA + cis-dec-3-enoyl-CoA | peroxisome | 2.3.1.16 | RHTO_00300 or RHTO_02848 or RHTO_07118 | -
acetyl-CoA C-acyltransferase (cis-hexadec-7-enoyl-CoA) | CoA + 3-oxo-cis-octadec-9-enoyl-CoA → acetyl-CoA + cis-hexadec-7-enoyl-CoA | peroxisome | 2.3.1.16 | RHTO_00300 or RHTO_02848 or RHTO_07118 | -
acyl-CoA oxidase (cis-hexadec-7-enoyl-CoA) | oxygen + cis-hexadec-7-enoyl-CoA → hydrogen peroxide + trans-2,cis-7-hexadecadienoyl-CoA | peroxisome | 1.3.3.6 | RHTO_03890 | -
acetyl-CoA C-acyltransferase (cis-tetradec-5-enoyl-CoA) | CoA + 3-oxo-cis-hexadec-7-enoyl-CoA → acetyl-CoA + cis-tetradec-5-enoyl-CoA | peroxisome | 2.3.1.16 | RHTO_00300 or RHTO_02848 or RHTO_07118 | -
acyl-CoA oxidase (cis-tetradec-5-enoyl-CoA) | oxygen + cis-tetradec-5-enoyl-CoA → hydrogen peroxide + trans-2,cis-5-tetradecadienoyl-CoA | peroxisome | 1.3.3.6 | RHTO_03890 | -
acetyl-CoA C-acyltransferase (cis-dodec-3-enoyl-CoA) | CoA + 3-oxo-cis-tetradec-5-enoyl-CoA → acetyl-CoA + cis-dodec-3-enoyl-CoA | peroxisome | 2.3.1.16 | RHTO_00300 or RHTO_02848 or RHTO_07118 | -

Subsystem: Fatty acid metabolism